NL_bin_10_pep (JianfengLiu1/Biohydrogen_GEMs_iMeta): Threonine and Lysine Metabolism
Organism: an organism or community that the file does not name
11 reactions and 9 genes.
The model file names no subsystems; reactions are grouped by the subsystem or pathway that their identifiers have in BiGG, VMH, KEGG or MetaCyc, so a group may be only a fragment of its pathway.

reaction | equation | compartment | EC | gene rule | PMID
ASAD: Aspartate-semialdehyde dehydrogenase | L-Aspartate 4-semialdehyde + Nicotinamide adenine dinucleotide phosphate + Phosphate ⇌ 4-Phospho-L-aspartate + H+ + Nicotinamide adenine dinucleotide phosphate - reduced | cytosol | 1.2.1.11 | NL_bin_10_GM001855 | -
ASPK: Aspartate kinase | L-Aspartate + ATP ⇌ 4-Phospho-L-aspartate + ADP | cytosol | 2.7.2.4 | NL_bin_10_GM001198 | -
ATHRDHr: L-allo-threonine dehydrogenase | L-Allo-threonine + Nicotinamide adenine dinucleotide phosphate ⇌ L-2-Amino-3-oxobutanoate + H+ + Nicotinamide adenine dinucleotide phosphate - reduced | cytosol | 1.1.1.381 | NL_bin_10_GM000220 | -
DHDPS: Dihydrodipicolinate synthase | L-Aspartate 4-semialdehyde + Pyruvate → 2,3-Dihydrodipicolinate + 2 H2O + H+ | cytosol | - | NL_bin_10_GM000635 | -
DHDPRy: Dihydrodipicolinate reductase (NADPH) | 2,3-Dihydrodipicolinate + H+ + Nicotinamide adenine dinucleotide phosphate - reduced → Nicotinamide adenine dinucleotide phosphate + 2,3,4,5-Tetrahydrodipicolinate | cytosol | 1.3.1.26 | NL_bin_10_GM000820 | -
THDPS: Tetrahydrodipicolinate succinylase | H2O + Succinyl-CoA + 2,3,4,5-Tetrahydrodipicolinate → Coenzyme A + N-Succinyl-2-L-amino-6-oxoheptanedioate | cytosol | 2.3.1.117 | NL_bin_10_GM001366 | -
SDPTA: Succinyldiaminopimelate transaminase | 2-Oxoglutarate + N-Succinyl-LL-2,6-diaminoheptanedioate ⇌ L-Glutamate + N-Succinyl-2-L-amino-6-oxoheptanedioate | cytosol | 2.6.1.17 | NL_bin_10_GM001700 | -
SDPDS: Succinyl-diaminopimelate desuccinylase | H2O + N-Succinyl-LL-2,6-diaminoheptanedioate → LL-2,6-Diaminoheptanedioate + Succinate | cytosol | 3.5.1.18 | - | -
DAPE: Diaminopimelate epimerase | LL-2,6-Diaminoheptanedioate ⇌ Meso-2,6-Diaminoheptanedioate | cytosol | 5.1.1.7 | NL_bin_10_GM001442 | -
THRA: Threonine aldolase | L-Threonine → Acetaldehyde + Glycine | cytosol | 4.1.2.48, 4.1.2.5 | NL_bin_10_GM000457 | -
THRA2: L-allo-Threonine Aldolase | L-Allo-threonine → Acetaldehyde + Glycine | cytosol | - | NL_bin_10_GM000457 | -